One subsystem of AGORA2 Bacteroides sp 3 2 5, a genome-scale metabolic model of Bacteroides sp 3 2 5, version 2.01: 16 reactions and 16 genes.

1. L-aspartate oxidase, EC 1.4.3.16
   L-aspartate + Water + O2 → Hydrogen peroxide + Ammonium + Oxaloacetate  (cytosol)
   Genes: 457392.3.peg.1095

2. L-aspartate oxidase, EC 1.4.3.16
   L-aspartate + O2 → Hydrogen peroxide + proton + Iminoaspartate  (cytosol)
   Genes: 457392.3.1095.peg

3. quinolinate synthase, EC 4.1.99.-
   Dihydroxyacetone phosphate + Iminoaspartate → 2 Water + hydrogenphosphate + quinolinate(2-)  (cytosol)
   Genes: 457392.3.1117.peg

4. Nicotinate-Nucleotide Diphosphorylase (Carboxylating), EC 2.4.2.19
   2 proton + 5-Phospho-alpha-D-ribose 1-diphosphate + quinolinate(2-) → Carbon dioxide + Nicotinate D-ribonucleotide + Diphosphate  (cytosol)
   Genes: 457392.3.224.peg

5. Nicotinate-Nucleotide Adenylyltransferase, EC 2.7.7.1, 2.7.7.18
   ATP + proton + Nicotinate D-ribonucleotide → Deamino-NAD+ + Diphosphate  (cytosol)
   Genes: 457392.3.2989_4.peg

6. NAD synthase (nh3), EC 6.3.1.5, 6.3.5.1
   ATP + Deamino-NAD+ + Ammonium → AMP + proton + Nicotinamide adenine dinucleotide + Diphosphate  (cytosol)
   Genes: 457392.3.1898.peg

7. NAD Synthase (Glutamine-Hydrolysing), EC 6.3.5.1
   ATP + Deamino-NAD+ + L-glutamine + Water → AMP + L-glutamate + proton + Nicotinamide adenine dinucleotide + Diphosphate  (cytosol)
   Genes: 457392.3.peg.1898

8. Nicotinate-nucleotide dimethylbenzimidazole phosphoribosyltransferase, EC 2.4.2.21
   5,6-Dimethylbenzimidazole + Nicotinate D-ribonucleotide → N1-(5-Phospho-alpha-D-ribosyl)-5,6-dimethylbenzimidazole + proton + Nicotinate  (cytosol)
   Genes: 457392.3.peg.2592

9. NAPRTase, EC 2.4.2.11
   proton + Nicotinate + 5-Phospho-alpha-D-ribose 1-diphosphate → Nicotinate D-ribonucleotide + Diphosphate  (cytosol)
   Genes: 457392.3.peg.2812

10. Nicotinate D-Ribonucleotide Phosphohydrolase, EC 3.1.3.-, 3.1.3.5
   Water + Nicotinate D-ribonucleotide → Nicotinate D-ribonucleoside + hydrogenphosphate  (cytosol)
   Genes: 457392.3.peg.1676 or 457392.3.peg.3669 or (457392.3.peg.606 and 457392.3.peg.607)

11. Nicotinate D-Ribonucleoside Kinase, EC 2.7.1.173
   ATP + Nicotinate D-ribonucleoside → ADP + proton + Nicotinate D-ribonucleotide  (cytosol)

12. nucleotide phosphatase, EC 2.4.2.1
   proton + Nicotinate + alpha-D-Ribose 1-phosphate ⇌ Nicotinate D-ribonucleoside + hydrogenphosphate  (cytosol)
   Genes: 457392.3.peg.1380 or 457392.3.peg.2735

13. L-aspartate oxidase, EC 1.4.3.16
   L-aspartate + FMN → Reduced FMN + proton + Iminoaspartate  (cytosol)
   Genes: 457392.3.peg.1095

14. NAD Kinase, EC 2.7.1.23
   ATP + Nicotinamide adenine dinucleotide → ADP + proton + Nicotinamide adenine dinucleotide phosphate  (cytosol)
   Genes: 457392.3.peg.3286

15. NAD kinase (dTTP), EC 2.7.1.23
   dTTP + Nicotinamide adenine dinucleotide → dTDP + proton + Nicotinamide adenine dinucleotide phosphate  (cytosol)
   Genes: 457392.3.peg.3286

16. Purine-Nucleoside Phosphorylase, EC 2.4.2.-, 2.4.2.1
   hydrogenphosphate + N-Ribosylnicotinamide ⇌ proton + Nicotinamide + alpha-D-Ribose 1-phosphate  (cytosol)
   Genes: 457392.3.peg.1380 or 457392.3.peg.2735

Subsystem: NAD metabolism